One subsystem of EMBL GEMs Thiobacillus denitrificans ATCC 25259, a genome-scale metabolic model of Thiobacillus denitrificans ATCC 25259: 3 reactions and 1 gene.
The model file names no subsystems; reactions are grouped by the subsystem or pathway that their identifiers have in BiGG, VMH, KEGG or MetaCyc, so a group may be only a fragment of its pathway.

1. Galactose 1 phosphate uridylyltransferase, EC 2.7.7.64
   Alpha-D-Galactose 1-phosphate + H+ + UTP <-> Diphosphate + UDPgalactose  (cytosol)
   Genes: WP_011311113.1

2. Beta-glucuronidase (tryptophanyl)
   H2O + Tryptophanyl-beta-D-glucuronide -> D-Glucuronate + H+ + L-Tryptophan  (cytosol)

3. Glucuronosyltransferase (tryptophanyl)
   L-Tryptophan + UDP-D-glucuronate <-> UDP + Tryptophanyl-beta-D-glucuronide  (cytosol)

Subsystem: Galactose metabolism